Pathway: Metabolic pathways - Corynebacterium liangguodongii (part 5 of 5)
KEGG pathway clia01100
Organism: Corynebacterium liangguodongii (Prokaryotes > Bacteria > Actinomycetota > Corynebacterium)
The steps and any description are KEGG's general ones. This genome's genes are matched to them by orthology.

Further reactions
* L-Serine <=> Dehydroalanine. L-Serine <=> Dehydroalanine + H2O (R00590, EC 4.3.1.17). Catalysed by L-serine dehydratase: C3E79_06145.
* L-Serine <=> 5,10-Methylenetetrahydromethanopterin. L-Serine + 5,6,7,8-Tetrahydromethanopterin <=> 5,10-Methylenetetrahydromethanopterin + Glycine + H2O (R09099, EC 2.1.2.1). Catalysed by glycine hydroxymethyltransferase: C3E79_03900.
* Chitobiose <=> N-Acetyl-D-glucosamine. Chitobiose + H2O <=> 2 N-Acetyl-D-glucosamine (R00022, EC 3.2.1.52). Catalysed by beta-N-acetylhexosaminidase: C3E79_10355.
* Uroporphyrinogen I <=> Coproporphyrinogen I. Uroporphyrinogen I <=> Coproporphyrinogen I + 4 CO2 (R04972, EC 4.1.1.37). Catalysed by uroporphyrinogen decarboxylase: C3E79_01330.
* Heme <=> Heme O. Heme + H2O + trans,trans-Farnesyl diphosphate <=> Heme O + Diphosphate (R07411, EC 2.5.1.141). Catalysed by heme o synthase: C3E79_05795.
* Heme O <=> Heme A. Heme O + H2O + 2 Acceptor <=> Heme A + 2 Reduced acceptor (R07412, EC 1.17.99.9). Catalysed by heme a synthase: C3E79_05785.
* Hydroxyproline <=> L-1-Pyrroline-3-hydroxy-5-carboxylate. Hydroxyproline + NAD+ <=> L-1-Pyrroline-3-hydroxy-5-carboxylate + NADH + H+ (R03291, EC 1.5.1.2). Catalysed by pyrroline-5-carboxylate reductase: proC.
* Hydroxyproline <=> L-1-Pyrroline-3-hydroxy-5-carboxylate. Hydroxyproline + NADP+ <=> L-1-Pyrroline-3-hydroxy-5-carboxylate + NADPH + H+ (R03293, EC 1.5.1.2). Catalysed by pyrroline-5-carboxylate reductase: proC.
* alpha-D-Ribose 1-phosphate <=> D-Ribose 5-phosphate (R01057, EC 5.4.2.2). Catalysed by phosphoglucomutase: C3E79_08975.
* UMP <=> UTP. UTP + H2O <=> UMP + Diphosphate (R00662, EC 3.6.1.-). Catalysed by nucleoside triphosphate pyrophosphatase: C3E79_02550.
* UMP <=> Uridine. UMP + H2O <=> Uridine + Orthophosphate (R00963, EC 3.1.3.5). Catalysed by 5'-nucleotidase: C3E79_04070.
* UMP <=> Uracil. UMP + Diphosphate <=> Uracil + 5-Phospho-alpha-D-ribose 1-diphosphate (R00966, EC 2.4.2.9). Catalysed by uracil phosphoribosyltransferase: C3E79_02455; pyrimidine operon attenuation protein / uracil phosphoribosyltransferase: C3E79_05965.
* Thiamin diphosphate <=> Thiamin monophosphate. Thiamin diphosphate + H2O <=> Thiamin monophosphate + Orthophosphate (R00615, EC 3.6.1.-). Catalysed by ribosome biogenesis GTPase / thiamine phosphate phosphatase: rsgA.
* Thiamin diphosphate <=> Thiamin triphosphate. Thiamin diphosphate + ADP <=> Thiamin triphosphate + AMP (R11319, EC 2.7.4.3). Catalysed by adenylate kinase: C3E79_01900.
* Inositol 1-phosphate <=> myo-Inositol. Inositol 1-phosphate + H2O <=> myo-Inositol + Orthophosphate (R01185, EC 3.1.3.25). Catalysed by myo-inositol-1(or 4)-monophosphatase: C3E79_06385, C3E79_07315.
* 1-Phosphatidyl-D-myo-inositol <=> Phosphatidyl-myo-inositol monomannoside. GDP-D-mannose + 1-Phosphatidyl-D-myo-inositol <=> GDP + Phosphatidyl-myo-inositol monomannoside (R12038, EC 2.4.1.345). Catalysed by phosphatidyl-myo-inositol alpha-mannosyltransferase: C3E79_06235.
* Triacylated phosphatidyl-myo-inositol monomannoside <=> Triacylated phosphatidyl-myo-inositol dimannoside. GDP-D-mannose + Triacylated phosphatidyl-myo-inositol monomannoside <=> GDP + Triacylated phosphatidyl-myo-inositol dimannoside (R12041, EC 2.4.1.346). Catalysed by phosphatidyl-myo-inositol dimannoside synthase: C3E79_07650.
* Phosphatidyl-myo-inositol monomannoside <=> Phosphatidyl-myo-inositol dimannoside. GDP-D-mannose + Phosphatidyl-myo-inositol monomannoside <=> GDP + Phosphatidyl-myo-inositol dimannoside (R12040, EC 2.4.1.346). Catalysed by phosphatidyl-myo-inositol dimannoside synthase: C3E79_07650.
* 2-Polyprenyl-6-methoxy-1,4-benzoquinone <=> 2-Polyprenyl-3-methyl-6-methoxy-1,4-benzoquinone. 2-Polyprenyl-6-methoxy-1,4-benzoquinone + S-Adenosyl-L-methionine <=> 2-Polyprenyl-3-methyl-6-methoxy-1,4-benzoquinone + S-Adenosyl-L-homocysteine (R08774). Catalysed by demethylmenaquinone methyltransferase / 2-methoxy-6-polyprenyl-1,4-benzoquinol methylase: C3E79_01530.
* Links Ubiquinol and Ubiquinone. 2 Ubiquinol + Oxygen + 4 H+ <=> 2 Ubiquinone + 2 H2O + 4 H+ (R11325, EC 7.1.1.7). Catalysed by cytochrome bd ubiquinol oxidase subunit I: C3E79_04885; cytochrome bd ubiquinol oxidase subunit II: cydB (C3E79_04880).
* meso-2,6-Diaminoheptanedioate <=> UDP-N-acetylmuramoyl-L-alanyl-gamma-D-glutamyl-meso-2,6-diaminopimelate. ATP + UDP-N-acetylmuramoyl-L-alanyl-D-glutamate + meso-2,6-Diaminoheptanedioate <=> ADP + Orthophosphate + UDP-N-acetylmuramoyl-L-alanyl-gamma-D-glutamyl-meso-2,6-diaminopimelate (R02788, EC 6.3.2.13). Catalysed by UDP-N-acetylmuramoyl-L-alanyl-D-glutamate--2,6-diaminopimelate ligase: C3E79_07570.
* UDP-N-acetylmuramoyl-L-alanyl-gamma-D-glutamyl-meso-2,6-diaminopimelate <=> UDP-N-acetylmuramoyl-L-alanyl-D-glutamyl-6-carboxy-L-lysyl-D-alanyl-D-alanine. ATP + UDP-N-acetylmuramoyl-L-alanyl-gamma-D-glutamyl-meso-2,6-diaminopimelate + D-Alanyl-D-alanine <=> ADP + Orthophosphate + UDP-N-acetylmuramoyl-L-alanyl-D-glutamyl-6-carboxy-L-lysyl-D-alanyl-D-alanine (R04617, EC 6.3.2.10). Catalysed by UDP-N-acetylmuramoyl-tripeptide--D-alanyl-D-alanine ligase: C3E79_07565.
* UDP-N-acetylmuramoyl-L-alanyl-D-glutamyl-6-carboxy-L-lysyl-D-alanyl-D-alanine <=> Undecaprenyl-diphospho-N-acetylmuramoyl-L-alanyl-D-glutamyl-meso-2,6-diaminopimeloyl-D-alanyl-D-alanine. UDP-N-acetylmuramoyl-L-alanyl-D-glutamyl-6-carboxy-L-lysyl-D-alanyl-D-alanine + di-trans,poly-cis-Undecaprenyl phosphate <=> UMP + Undecaprenyl-diphospho-N-acetylmuramoyl-L-alanyl-D-glutamyl-meso-2,6-diaminopimeloyl-D-alanyl-D-alanine (R05630, EC 2.7.8.13). Catalysed by phospho-N-acetylmuramoyl-pentapeptide-transferase: C3E79_07560.
* Undecaprenyl-diphospho-N-acetylmuramoyl-L-alanyl-D-glutamyl-meso-2,6-diaminopimeloyl-D-alanyl-D-alanine <=> Undecaprenyl-diphospho-N-acetylmuramoyl-(N-acetylglucosamine)-L-alanyl-D-glutamyl-meso-2,6-diaminopimeloyl-D-alanyl-D-alanine. Undecaprenyl-diphospho-N-acetylmuramoyl-L-alanyl-D-glutamyl-meso-2,6-diaminopimeloyl-D-alanyl-D-alanine + UDP-N-acetyl-alpha-D-glucosamine <=> Undecaprenyl-diphospho-N-acetylmuramoyl-(N-acetylglucosamine)-L-alanyl-D-glutamyl-meso-2,6-diaminopimeloyl-D-alanyl-D-alanine + UDP (R05032, EC 2.4.1.227). Catalysed by UDP-N-acetylglucosamine--N-acetylmuramyl-(pentapeptide) pyrophosphoryl-undecaprenol N-acetylglucosamine transferase: C3E79_07545.
* Sucrose <=> D-Glucose + D-Fructose. Sucrose + H2O <=> D-Fructose + D-Glucose (R00801, EC 3.2.1.26). Catalysed by beta-fructofuranosidase: C3E79_04255.
* UDP-glucose <=> alpha,alpha'-Trehalose 6-phosphate. UDP-glucose + alpha-D-Glucose 6-phosphate <=> UDP + alpha,alpha'-Trehalose 6-phosphate (R02737, EC 2.4.1.15). Catalysed by trehalose 6-phosphate synthase: C3E79_09245.
* alpha,alpha'-Trehalose 6-phosphate <=> alpha,alpha-Trehalose. alpha,alpha'-Trehalose 6-phosphate + H2O <=> alpha,alpha-Trehalose + Orthophosphate (R02778, EC 3.1.3.12). Catalysed by trehalose 6-phosphate phosphatase: C3E79_09255.
* O-Succinyl-L-homoserine <=> 2-Oxobutanoate. O-Succinyl-L-homoserine + H2O <=> 2-Oxobutanoate + Succinate + Ammonia (R00999, EC 2.5.1.48). Catalysed by cystathionine gamma-synthase: C3E79_08665.
* O-Succinyl-L-homoserine <=> L-Homocysteine. O-Succinyl-L-homoserine + Hydrogen sulfide <=> L-Homocysteine + Succinate (R01288, EC 2.5.1.48). Catalysed by cystathionine gamma-synthase: C3E79_08665.
* 3-Hydroxyanthranilate <=> Cinnavalininate. 2 3-Hydroxyanthranilate + 4 Oxygen <=> Cinnavalininate + 2 Superoxide + 2 Hydrogen peroxide + 2 H+ (R02670, EC 1.11.1.6). Catalysed by catalase: C3E79_00830.
* Nicotinate D-ribonucleotide <=> Nicotinate. Nicotinate D-ribonucleotide + Diphosphate + ADP + Orthophosphate <=> Nicotinate + 5-Phospho-alpha-D-ribose 1-diphosphate + ATP + H2O + H+ (R01724, EC 6.3.4.21). Catalysed by nicotinate phosphoribosyltransferase: C3E79_08880.
* Nicotinate <=> Nicotinamide. Nicotinamide + H2O <=> Nicotinate + Ammonia (R01268, EC 3.5.1.19). Catalysed by nicotinamidase/pyrazinamidase: C3E79_08795.
* Nicotinate D-ribonucleotide <=> Nicotinate D-ribonucleoside. Nicotinate D-ribonucleotide + H2O <=> Nicotinate D-ribonucleoside + Orthophosphate (R03346, EC 3.1.3.5). Catalysed by 5'-nucleotidase: C3E79_04070.
* NAD+ <=> NADP+. ATP + NAD+ <=> ADP + NADP+ (R00104, EC 2.7.1.23). Catalysed by NAD+ kinase: C3E79_05290.
* dGDP <=> dGTP. dGTP + Pyruvate <=> dGDP + Phosphoenolpyruvate (R01858, EC 2.7.1.40). Catalysed by pyruvate kinase: pyk.
* dGDP <=> dGMP. ATP + dGMP <=> ADP + dGDP (R02090, EC 2.7.4.8). Catalysed by guanylate kinase: C3E79_05930.
* dCDP <=> dCMP. ATP + dCMP <=> ADP + dCDP (R01665, EC 2.7.4.25). Catalysed by CMP/dCMP kinase: C3E79_05340.
* L-Alanine <=> D-Alanine (R00401, EC 5.1.1.1). Catalysed by alanine racemase: alr (C3E79_02035).
* Indole <=> L-Tryptophan. L-Serine + Indole <=> L-Tryptophan + H2O (R00674, EC 4.2.1.20). Catalysed by tryptophan synthase alpha chain: C3E79_11090; tryptophan synthase beta chain: trpB.
* Pyridoxal phosphate <=> Pyridoxamine phosphate. Pyridoxamine phosphate + H2O + Oxygen <=> Pyridoxal phosphate + Ammonia + Hydrogen peroxide (R00277, EC 1.4.3.5). Catalysed by pyridoxamine 5'-phosphate oxidase: C3E79_04075.
* Pyridoxamine phosphate <=> Pyridoxamine. ATP + Pyridoxamine <=> ADP + Pyridoxamine phosphate (R02493, EC 2.7.1.35). Catalysed by pyridoxine kinase: C3E79_08195.
* O-Phospho-L-serine <=> L-Cysteine. O-Phospho-L-serine + Hydrogen sulfide <=> L-Cysteine + Orthophosphate (R07274, EC 2.5.1.47). Catalysed by cysteine synthase: cysK.
* dTTP <=> dTMP. dTTP + H2O <=> dTMP + Diphosphate (R11323, EC 3.6.1.-). Catalysed by nucleoside triphosphate pyrophosphatase: C3E79_02550.
* Thymidine <=> dTMP. dTMP + H2O <=> Thymidine + Orthophosphate (R01569, EC 3.1.3.5). Catalysed by 5'-nucleotidase: C3E79_04070.
* 7,8-Diaminononanoate <=> 8-Amino-7-(carboxyamino)nonanoate. 7,8-Diaminononanoate + CO2 <=> 8-Amino-7-(carboxyamino)nonanoate (R12933, EC 6.3.3.3). Catalysed by dethiobiotin synthetase: C3E79_02170.
* 3-Hydroxypimeloyl-CoA <=> 3-Oxopimeloyl-CoA. 3-Hydroxypimeloyl-CoA + NAD+ <=> 3-Oxopimeloyl-CoA + NADH + H+ (R05305, EC 1.1.1.35). Catalysed by 3-hydroxyacyl-CoA dehydrogenase: C3E79_08510.
* Biotin <=> Biotinyl-5'-AMP. ATP + Biotin <=> Diphosphate + Biotinyl-5'-AMP (R01074, EC 6.3.4.15). Catalysed by BirA family transcriptional regulator, biotin operon repressor / biotin---[acetyl-CoA-carboxylase] ligase: C3E79_02640.
* Biotinyl-5'-AMP <=> Holo-[carboxylase]. Biotinyl-5'-AMP + Apo-[carboxylase] <=> AMP + Holo-[carboxylase] (R05145, EC 6.3.4.15). Catalysed by BirA family transcriptional regulator, biotin operon repressor / biotin---[acetyl-CoA-carboxylase] ligase: C3E79_02640.
* Urea <=> HCO3-. Urea + 2 H2O <=> HCO3- + 2 Ammonia (R13420, EC 3.5.1.5). Catalysed by urease subunit alpha: ureC (C3E79_07245); urease subunit beta: C3E79_07250; urease subunit gamma: C3E79_07255.
* HCO3- <=> CO2. HCO3- + H+ <=> CO2 + H2O (R10092, EC 4.2.1.1). Catalysed by carbonic anhydrase: C3E79_09330.
* ADP-glucose <=> alpha-Maltose 1-phosphate. ADP-glucose + D-Glucose 1-phosphate <=> ADP + alpha-Maltose 1-phosphate (R11530, EC 2.4.1.342). Catalysed by alpha-maltose-1-phosphate synthase: C3E79_04260.
* alpha-Maltose 1-phosphate <=> Amylose. alpha-Maltose 1-phosphate + Amylose(n) <=> Orthophosphate + Amylose(n+2) (R09994, EC 2.4.99.16). Catalysed by starch synthase (maltosyl-transferring): C3E79_04555.
* Starch <=> Dextrin. Starch <=> Dextrin + Maltose (R02112, EC 3.2.1.1, 3.2.1.133). Catalysed by cyclomaltodextrinase / maltogenic alpha-amylase / neopullulanase: C3E79_00270; maltose alpha-D-glucosyltransferase / alpha-amylase: treS (C3E79_08285).
* Cyclomaltodextrin <=> Maltodextrin. Cyclomaltodextrin + H2O <=> Maltodextrin (R03122, EC 3.2.1.54). Catalysed by cyclomaltodextrinase / maltogenic alpha-amylase / neopullulanase: C3E79_00270.
* Maltodextrin <=> Maltose. Maltodextrin + H2O <=> Maltose (R11262, EC 3.2.1.1, 3.2.1.133). Catalysed by cyclomaltodextrinase / maltogenic alpha-amylase / neopullulanase: C3E79_00270; maltose alpha-D-glucosyltransferase / alpha-amylase: treS.
* Maltose <=> alpha,alpha-Trehalose (R01557, EC 5.4.99.16). Catalysed by maltose alpha-D-glucosyltransferase / alpha-amylase: treS.
* Maltose <=> D-Glucose. Amylose + n D-Glucose <=> n Maltose (R05196, EC 2.4.1.25). Catalysed by 4-alpha-glucanotransferase: malQ.
* Maltose <=> alpha-Maltose 1-phosphate. ATP + Maltose <=> ADP + alpha-Maltose 1-phosphate (R09945, EC 2.7.1.175). Catalysed by maltokinase: C3E79_08290.
* Tetrahydrobiopterin <=> 7,8-Dihydrobiopterin. Tetrahydrobiopterin + NADP+ <=> 7,8-Dihydrobiopterin + NADPH + H+ (R11765, EC 1.5.1.3). Catalysed by dihydrofolate reductase: C3E79_03325.
* (2R)-3-Sulfolactate <=> 3-Sulfopyruvate. (2R)-3-Sulfolactate + NADP+ <=> 3-Sulfopyruvate + NADPH + H+ (R07137, EC 1.1.1.338). Catalysed by (2R)-3-sulfolactate dehydrogenase (NADP+): C3E79_10890.
* Reduced FMN <=> FMN. Reduced FMN + NADP+ <=> FMN + NADPH + H+ (R05706, EC 1.5.1.38). Catalysed by FMN reductase: C3E79_06140.
* 5-Oxoproline <=> L-Glutamate. ATP + 5-Oxoproline + 2 H2O <=> ADP + Orthophosphate + L-Glutamate (R00251, EC 3.5.2.9). Catalysed by 5-oxoprolinase (ATP-hydrolysing) subunit A: C3E79_03665.
* Propanoate <=> Propanoyl-CoA. ATP + Propanoate + CoA <=> AMP + Diphosphate + Propanoyl-CoA (R00925, EC 6.2.1.1). Catalysed by acetyl-CoA synthetase: C3E79_03750.
* Propanoate <=> Propanoyl phosphate. ATP + Propanoate <=> ADP + Propanoyl phosphate (R01353, EC 2.7.2.1). Catalysed by acetate kinase: C3E79_09645.
* D-Tagatose 6-phosphate <=> D-Tagatose 1,6-bisphosphate. D-Tagatose 6-phosphate + ATP <=> D-Tagatose 1,6-bisphosphate + ADP (R03236, EC 2.7.1.11). Catalysed by ATP-dependent phosphofructokinase / diphosphate-dependent phosphofructokinase: C3E79_04675.
* myo-Inositol 4-phosphate <=> myo-Inositol. myo-Inositol 4-phosphate + H2O <=> myo-Inositol + Orthophosphate (R01186, EC 3.1.3.25). Catalysed by myo-inositol-1(or 4)-monophosphatase: C3E79_06385, C3E79_07315.
* 3'-Phosphoadenylyl sulfate <=> Adenylyl sulfate. 3'-Phosphoadenylyl sulfate + H2O <=> Adenylyl sulfate + Orthophosphate (R00508, EC 3.1.3.7). Catalysed by 3'(2'), 5'-bisphosphate nucleotidase: C3E79_03335; bifunctional oligoribonuclease and PAP phosphatase NrnA: C3E79_06790.
* UDP-L-arabinose <=> UDP-L-arabinofuranose (R09009, EC 5.4.99.9). Catalysed by UDP-galactopyranose mutase: glf.
* Raffinose <=> Melibiose. Raffinose + H2O <=> Melibiose + D-Fructose (R02410, EC 3.2.1.26). Catalysed by beta-fructofuranosidase: C3E79_04255.
* Stachyose <=> D-Gal alpha 1->6D-Gal alpha 1->6D-Glucose. Stachyose + H2O <=> D-Gal alpha 1->6D-Gal alpha 1->6D-Glucose + D-Fructose (R03635, EC 3.2.1.26). Catalysed by beta-fructofuranosidase: C3E79_04255.
* sn-Glycerol 3-phosphate <=> Glycerol. sn-Glycerol 3-phosphate + H2O <=> Glycerol + Orthophosphate (R00841, EC 3.1.3.21). Catalysed by glycerol-1-phosphatase: C3E79_05275.
* sn-Glycerol 3-phosphate <=> Glycerone phosphate. sn-Glycerol 3-phosphate + NAD+ <=> Glycerone phosphate + NADH + H+ (R00842, EC 1.1.1.94). Catalysed by glycerol-3-phosphate dehydrogenase (NAD(P)+): C3E79_04910.
* sn-Glycerol 3-phosphate <=> Glycerone phosphate. sn-Glycerol 3-phosphate + NADP+ <=> Glycerone phosphate + NADPH + H+ (R00844, EC 1.1.1.94). Catalysed by glycerol-3-phosphate dehydrogenase (NAD(P)+): C3E79_04910.
* sn-Glycerol 3-phosphate <=> Glycerol. ATP + Glycerol <=> ADP + sn-Glycerol 3-phosphate (R00847, EC 2.7.1.30). Catalysed by glycerol kinase: glpK (C3E79_10530).
* 1,2-Diacyl-sn-glycerol <=> Phosphatidate. ATP + 1,2-Diacyl-sn-glycerol <=> ADP + Phosphatidate (R02240, EC 2.7.1.107). Catalysed by diacylglycerol kinase (ATP): C3E79_05360.
* N-Acetyl-D-glucosamine 6-phosphate <=> D-Glucosamine 6-phosphate. N-Acetyl-D-glucosamine 6-phosphate + H2O <=> D-Glucosamine 6-phosphate + Acetate (R02059, EC 3.5.1.25). Catalysed by N-acetylglucosamine-6-phosphate deacetylase: nagA (C3E79_01395).
* CDP-diacylglycerol <=> Phosphatidylglycerophosphate. CDP-diacylglycerol + sn-Glycerol 3-phosphate <=> CMP + Phosphatidylglycerophosphate (R01801, EC 2.7.8.5). Catalysed by CDP-diacylglycerol---glycerol-3-phosphate 3-phosphatidyltransferase: pgsA (C3E79_06700).
* Cardiolipin <=> Phosphatidylglycerol. 2 Phosphatidylglycerol <=> Cardiolipin + Glycerol (R07390, EC 2.7.8.-). Catalysed by cardiolipin synthase A/B: cls (C3E79_09610).
* D-Glucose 6-phosphate <=> D-Glucose. ATP + D-Glucose <=> ADP + D-Glucose 6-phosphate (R00299, EC 2.7.1.2). Catalysed by glucokinase: C3E79_01425, C3E79_07645.
* D-Glucose 6-phosphate <=> D-Fructose 6-phosphate (R00771, EC 5.3.1.9). Catalysed by glucose-6-phosphate isomerase: C3E79_03425.
* D-Glucose 6-phosphate <=> 1D-myo-Inositol 3-phosphate (R07324, EC 5.5.1.4). Catalysed by myo-inositol-1-phosphate synthase: C3E79_03780.
* Cys-Gly <=> Glycine + L-Cysteine. Cys-Gly + H2O <=> L-Cysteine + Glycine (R00899, EC 3.4.11.1, 3.4.11.2). Catalysed by leucyl aminopeptidase: C3E79_07720; aminopeptidase N: pepN (C3E79_08660).
* R-S-Cysteinylglycine <=> S-Substituted L-cysteine. R-S-Cysteinylglycine + H2O <=> S-Substituted L-cysteine + Glycine (R04951, EC 3.4.11.1, 3.4.11.2). Catalysed by leucyl aminopeptidase: C3E79_07720; aminopeptidase N: pepN.
* L-Asparagine <=> L-Aspartate. L-Asparagine + H2O <=> L-Aspartate + Ammonia (R00485, EC 3.5.1.1). Catalysed by L-asparaginase: C3E79_07490.
* Formamide <=> Ammonia. Formamide + H2O <=> Formate + Ammonia (R00524, EC 3.5.1.49). Catalysed by formamidase: C3E79_08055.
* L-Asparagine <=> L-Aspartate. ATP + L-Aspartate + L-Glutamine + H2O <=> AMP + Diphosphate + L-Asparagine + L-Glutamate (R00578, EC 6.3.5.4). Catalysed by asparagine synthase (glutamine-hydrolysing): asnB (C3E79_07695).
* ITP <=> IMP. ITP + H2O <=> IMP + Diphosphate (R00720, EC 3.6.1.66). Catalysed by XTP/dITP diphosphohydrolase: rdgB.
* ITP <=> IDP. ATP + IDP <=> ADP + ITP (R00722, EC 2.7.4.6). Catalysed by nucleoside-diphosphate kinase: C3E79_08475.
* Dolichyl phosphate D-mannose <=> GDP-mannose + Dolichyl phosphate. GDP-mannose + Dolichyl phosphate <=> GDP + Dolichyl phosphate D-mannose (R01009, EC 2.4.1.83). Catalysed by dolichol-phosphate mannosyltransferase: C3E79_05455.
* D-Ribose <=> D-Ribose 5-phosphate. ATP + D-Ribose <=> ADP + D-Ribose 5-phosphate (R01051, EC 2.7.1.15). Catalysed by ribokinase: C3E79_10950.
* O-Acetyl-L-homoserine <=> L-Homocysteine. O-Acetyl-L-homoserine + Hydrogen sulfide <=> L-Homocysteine + Acetate (R01287, EC 2.5.1.49). Catalysed by O-acetylhomoserine (thiol)-lyase: C3E79_02345.
* Deoxycytidine <=> dCMP. dCMP + H2O <=> Deoxycytidine + Orthophosphate (R01664, EC 3.1.3.5). Catalysed by 5'-nucleotidase: C3E79_04070.
* Pyridoxal <=> Pyridoxamine. Pyridoxamine + H2O + Oxygen <=> Pyridoxal + Ammonia + Hydrogen peroxide (R01710, EC 1.4.3.5). Catalysed by pyridoxamine 5'-phosphate oxidase: C3E79_04075.
* Pyridoxal <=> Pyridoxine. Pyridoxine + Oxygen <=> Pyridoxal + Hydrogen peroxide (R01711, EC 1.4.3.5). Catalysed by pyridoxamine 5'-phosphate oxidase: C3E79_04075.
* (R)-S-Lactoylglutathione <=> (R)-Lactate. (R)-S-Lactoylglutathione + H2O <=> Glutathione + (R)-Lactate (R01736, EC 3.1.2.6). Catalysed by hydroxyacylglutathione hydrolase: C3E79_06155.
* O-Acetyl-L-homoserine <=> L-Homoserine. Acetyl-CoA + L-Homoserine <=> CoA + O-Acetyl-L-homoserine (R01776, EC 2.3.1.31). Catalysed by homoserine O-acetyltransferase/O-succinyltransferase: C3E79_02340.
* O-Acetyl-L-homoserine <=> L-Homocysteine. O-Acetyl-L-homoserine + Thiosulfate + Thioredoxin + H+ <=> L-Homocysteine + Sulfite + Thioredoxin disulfide + Acetate (R02026). Catalysed by cystathionine gamma-synthase: C3E79_08665; O-acetylhomoserine (thiol)-lyase: C3E79_02345.
* Nicotinamide-beta-riboside <=> Nicotinamide D-ribonucleotide. Nicotinamide D-ribonucleotide + H2O <=> Nicotinamide-beta-riboside + Orthophosphate (R02323, EC 3.1.3.5). Catalysed by 5'-nucleotidase: C3E79_04070.
* Nicotinamide D-ribonucleotide <=> NAD+. ATP + Nicotinamide D-ribonucleotide <=> Diphosphate + NAD+ (R00137, EC 2.7.7.18). Catalysed by nicotinate-nucleotide adenylyltransferase: C3E79_08425.
* Nicotinamide D-ribonucleotide <=> Nicotinate D-ribonucleotide. Nicotinamide D-ribonucleotide + H2O <=> Nicotinate D-ribonucleotide + Ammonia (R02322, EC 3.5.1.42). Catalysed by nicotinamide-nucleotide amidase: C3E79_06695.
* Deoxyuridine <=> dUMP. dUMP + H2O <=> Deoxyuridine + Orthophosphate (R02102, EC 3.1.3.5). Catalysed by 5'-nucleotidase: C3E79_04070.
* beta-D-Fructose 6-phosphate <=> alpha-D-Glucose 6-phosphate. alpha-D-Glucose 6-phosphate <=> beta-D-Fructose 6-phosphate (R02740, EC 5.3.1.9). Catalysed by glucose-6-phosphate isomerase: C3E79_03425.
* 2-Deoxy-D-ribose 5-phosphate <=> D-Glyceraldehyde 3-phosphate. 2-Deoxy-D-ribose 5-phosphate <=> D-Glyceraldehyde 3-phosphate + Acetaldehyde (R01066, EC 4.1.2.4). Catalysed by deoxyribose-phosphate aldolase: C3E79_01190.
* 2-Deoxy-D-ribose 5-phosphate <=> Deoxyribose. 2-Deoxy-D-ribose 5-phosphate + ADP <=> Deoxyribose + ATP (R02750, EC 2.7.1.15). Catalysed by ribokinase: C3E79_10950.
* 3-Oxoacyl-[acyl-carrier protein] <=> (3R)-3-Hydroxyacyl-[acyl-carrier protein]. (3R)-3-Hydroxyacyl-[acyl-carrier protein] + NADP+ <=> 3-Oxoacyl-[acyl-carrier protein] + NADPH + H+ (R02767, EC 1.1.1.100). Catalysed by 3-oxoacyl-[acyl-carrier protein] reductase: C3E79_07775.
* UDP-N-acetylmuramoyl-L-alanine <=> UDP-N-acetylmuramoyl-L-alanyl-D-glutamate. ATP + UDP-N-acetylmuramoyl-L-alanine + D-Glutamate <=> ADP + Orthophosphate + UDP-N-acetylmuramoyl-L-alanyl-D-glutamate (R02783, EC 6.3.2.9). Catalysed by UDP-N-acetylmuramoylalanine--D-glutamate ligase: C3E79_07555.
* UDP-N-acetylmuramoyl-L-alanyl-gamma-D-glutamyl-L-lysine <=> UDPMurNAc(oyl-L-Ala-D-gamma-Glu-L-Lys-D-Ala-D-Ala). ATP + UDP-N-acetylmuramoyl-L-alanyl-gamma-D-glutamyl-L-lysine + D-Alanyl-D-alanine <=> ADP + Orthophosphate + UDPMurNAc(oyl-L-Ala-D-gamma-Glu-L-Lys-D-Ala-D-Ala) (R04573, EC 6.3.2.10). Catalysed by UDP-N-acetylmuramoyl-tripeptide--D-alanyl-D-alanine ligase: C3E79_07565.
* UDPMurNAc(oyl-L-Ala-D-gamma-Glu-L-Lys-D-Ala-D-Ala) <=> MurAc(oyl-L-Ala-D-gamma-Glu-L-Lys-D-Ala-D-Ala)-diphospho-undecaprenol. UDPMurNAc(oyl-L-Ala-D-gamma-Glu-L-Lys-D-Ala-D-Ala) + di-trans,poly-cis-Undecaprenyl phosphate <=> UMP + MurAc(oyl-L-Ala-D-gamma-Glu-L-Lys-D-Ala-D-Ala)-diphospho-undecaprenol (R05629, EC 2.7.8.13). Catalysed by phospho-N-acetylmuramoyl-pentapeptide-transferase: C3E79_07560.
* MurAc(oyl-L-Ala-D-gamma-Glu-L-Lys-D-Ala-D-Ala)-diphospho-undecaprenol <=> Undecaprenyl-diphospho-N-acetylmuramoyl-(N-acetylglucosamine)-L-alanyl-gamma-D-glutamyl-L-lysyl-D-alanyl-D-alanine. MurAc(oyl-L-Ala-D-gamma-Glu-L-Lys-D-Ala-D-Ala)-diphospho-undecaprenol + UDP-N-acetyl-alpha-D-glucosamine <=> Undecaprenyl-diphospho-N-acetylmuramoyl-(N-acetylglucosamine)-L-alanyl-gamma-D-glutamyl-L-lysyl-D-alanyl-D-alanine + UDP (R05662, EC 2.4.1.227). Catalysed by UDP-N-acetylglucosamine--N-acetylmuramyl-(pentapeptide) pyrophosphoryl-undecaprenol N-acetylglucosamine transferase: C3E79_07545.
* Undecaprenyl-diphospho-N-acetylmuramoyl-(N-acetylglucosamine)-L-alanyl-gamma-D-glutamyl-L-lysyl-D-alanyl-D-alanine <=> Undecaprenyl-diphospho-N-acetylmuramoyl-(N-acetylglucosamine)-L-alanyl-D-isoglutaminyl-L-lysyl-D-alanyl-D-alanine. ATP + Undecaprenyl-diphospho-N-acetylmuramoyl-(N-acetylglucosamine)-L-alanyl-gamma-D-glutamyl-L-lysyl-D-alanyl-D-alanine + Ammonia <=> ADP + Orthophosphate + Undecaprenyl-diphospho-N-acetylmuramoyl-(N-acetylglucosamine)-L-alanyl-D-isoglutaminyl-L-lysyl-D-alanyl-D-alanine (R05030, EC 6.3.5.13). Catalysed by lipid II isoglutaminyl synthase (glutamine-hydrolysing): C3E79_00780; lipid II isoglutaminyl synthase (glutamine-hydrolysing): C3E79_00785.
* XTP <=> Xanthosine 5'-phosphate. XTP + H2O <=> Xanthosine 5'-phosphate + Diphosphate (R02720, EC 3.6.1.66). Catalysed by XTP/dITP diphosphohydrolase: rdgB.
* Pantetheine <=> Pantetheine 4'-phosphate. ATP + Pantetheine <=> ADP + Pantetheine 4'-phosphate (R02971, EC 2.7.1.33). Catalysed by type I pantothenate kinase: C3E79_03895.
* 3-Mercaptolactate <=> Mercaptopyruvate. 3-Mercaptolactate + NAD+ <=> Mercaptopyruvate + NADH + H+ (R03104, EC 1.1.1.27). Catalysed by L-lactate dehydrogenase: C3E79_04345.
* UDP-N-acetylmuramoyl-L-alanine <=> UDP-N-acetylmuramate. ATP + UDP-N-acetylmuramate + L-Alanine <=> ADP + Orthophosphate + UDP-N-acetylmuramoyl-L-alanine (R03193, EC 6.3.2.8). Catalysed by UDP-N-acetylmuramate--alanine ligase: C3E79_07540.
* O-Acetyl-L-homoserine <=> L-Cystathionine. O-Acetyl-L-homoserine + L-Cysteine <=> L-Cystathionine + Acetate (R03217, EC 2.5.1.48). Catalysed by cystathionine gamma-synthase: C3E79_08665.
* 2-Carboxy-2,5-dihydro-5-oxofuran-2-acetate <=> 2-Oxo-2,3-dihydrofuran-5-acetate. 2-Carboxy-2,5-dihydro-5-oxofuran-2-acetate <=> 2-Oxo-2,3-dihydrofuran-5-acetate + CO2 (R03470, EC 4.1.1.44). Catalysed by 4-carboxymuconolactone decarboxylase: C3E79_04835.
* Carbamate <=> Carbamoyl phosphate. ATP + Carbamate <=> ADP + Carbamoyl phosphate (R01395, EC 6.3.5.5). Catalysed by carbamoyl-phosphate synthase large subunit: carB; carbamoyl-phosphate synthase small subunit: C3E79_05950.
* D-Allose 6-phosphate <=> D-Allulose 6-phosphate (R09030, EC 5.3.1.6). Catalysed by ribose 5-phosphate isomerase B: C3E79_08635.
* L-Selenocysteine <=> L-Alanine + Hydrogen selenide. L-Selenocysteine + Reduced acceptor <=> Hydrogen selenide + L-Alanine + Acceptor (R03599, EC 4.4.1.16). Catalysed by cysteine desulfurase / selenocysteine lyase: C3E79_05745.
* Glutaminyl-tRNA <=> L-Glutamyl-tRNA(Gln). Glutaminyl-tRNA + L-Glutamate + Orthophosphate + ADP <=> L-Glutamyl-tRNA(Gln) + L-Glutamine + ATP + H2O (R03905, EC 6.3.5.7). Catalysed by aspartyl-tRNA(Asn)/glutamyl-tRNA(Gln) amidotransferase subunit A: C3E79_04665; aspartyl-tRNA(Asn)/glutamyl-tRNA(Gln) amidotransferase subunit B: C3E79_04690; aspartyl-tRNA(Asn)/glutamyl-tRNA(Gln) amidotransferase subunit C: C3E79_04660.
* 3-Hydroxyisovaleryl-CoA <=> 3-Methylcrotonyl-CoA. 3-Hydroxyisovaleryl-CoA <=> 3-Methylcrotonyl-CoA + H2O (R04137, EC 4.2.1.17). Catalysed by enoyl-CoA hydratase: C3E79_03745.
* (2S,3S)-3-Hydroxy-2-methylbutanoyl-CoA <=> 2-Methylacetoacetyl-CoA. (2S,3S)-3-Hydroxy-2-methylbutanoyl-CoA + NAD+ <=> 2-Methylacetoacetyl-CoA + NADH + H+ (R04203, EC 1.1.1.35). Catalysed by 3-hydroxyacyl-CoA dehydrogenase: C3E79_04830, C3E79_09915, C3E79_10855.
* (2S,3S)-3-Hydroxy-2-methylbutanoyl-CoA <=> 2-Methylbut-2-enoyl-CoA. (2S,3S)-3-Hydroxy-2-methylbutanoyl-CoA <=> 2-Methylbut-2-enoyl-CoA + H2O (R04204, EC 4.2.1.17). Catalysed by enoyl-CoA hydratase: C3E79_03745.
* 2-Methylbut-2-enoyl-CoA <=> (S)-2-Methylbutanoyl-CoA. (S)-2-Methylbutanoyl-CoA + Acceptor <=> 2-Methylbut-2-enoyl-CoA + Reduced acceptor (R03172, EC 1.3.8.5). Catalysed by short-chain 2-methylacyl-CoA dehydrogenase: C3E79_02240.
* L-Selenocysteine <=> L-Selenocystathionine. O-Phosphorylhomoserine + L-Selenocysteine <=> L-Selenocystathionine + Orthophosphate (R04944, EC 2.5.1.48). Catalysed by cystathionine gamma-synthase: C3E79_08665.
* L-Selenocystathionine <=> Selenohomocysteine. L-Selenocystathionine + H2O <=> Selenohomocysteine + Ammonia + Pyruvate (R04941, EC 4.4.1.13). Catalysed by cysteine-S-conjugate beta-lyase: C3E79_08280.
* Selenohomocysteine <=> L-Selenomethionine. Selenohomocysteine + 5-Methyltetrahydropteroyltri-L-glutamate <=> L-Selenomethionine + Tetrahydropteroyltri-L-glutamate (R09365, EC 2.1.1.14). Catalysed by 5-methyltetrahydropteroyltriglutamate--homocysteine methyltransferase: C3E79_00175.
* L-Selenomethionine <=> Selenomethionyl-tRNA(Met). ATP + L-Selenomethionine + tRNA(Met) <=> AMP + Diphosphate + Selenomethionyl-tRNA(Met) (R04773, EC 6.1.1.10). Catalysed by methionyl-tRNA synthetase: C3E79_03600.
* L-Selenocysteine <=> L-Selenocystathionine. O-Succinyl-L-homoserine + L-Selenocysteine <=> L-Selenocystathionine + Succinate (R04946, EC 2.5.1.48). Catalysed by cystathionine gamma-synthase: C3E79_08665.
* (S)-2-Aminobutanoate <=> 2-Oxobutanoate. (S)-2-Aminobutanoate + 2-Oxoglutarate <=> 2-Oxobutanoate + L-Glutamate (R10991, EC 2.6.1.42). Catalysed by branched-chain amino acid aminotransferase: C3E79_07715.

Other genes on the map
* atpB (C3E79_04485): ATP synthase F0 subunit A [K02108]
* C3E79_04495: F0F1 ATP synthase subunit B [K02109]
* C3E79_04490: ATP F0F1 synthase subunit C [K02110]
* C3E79_04505: F0F1 ATP synthase subunit alpha [K02111; EC 7.1.2.2, 7.2.2.1]
* atpD (C3E79_04515): F0F1 ATP synthase subunit beta [K02112; EC 7.1.2.2, 7.2.2.1]
* C3E79_04500: F0F1 ATP synthase subunit delta [K02113]
* C3E79_04520: F0F1 ATP synthase subunit epsilon [K02114]
* C3E79_04510: F0F1 ATP synthase subunit gamma [K02115]
* ctaD (C3E79_08900): cytochrome c oxidase subunit I [K02274; EC 7.1.1.9]
* C3E79_07690: cytochrome B [K02275; EC 7.1.1.9]
* C3E79_07680: cytochrome B [K02276; EC 7.1.1.9]
* nagB (C3E79_06510): glucosamine-6-phosphate deaminase [K02564; EC 3.5.99.6]
* C3E79_07575: cell division protein FtsI [K03587; EC 3.4.16.4]
* C3E79_05430: FAD-dependent oxidoreductase [K03885; EC 1.6.5.9]
* C3E79_07675: cytochrome C [K03889; EC 7.1.1.8]
* C3E79_07670: menaquinol-cytochrome C reductase [K03890; EC 7.1.1.8]
* C3E79_07665: cytochrome b [K03891; EC 7.1.1.8]
* C3E79_00215: penicillin-binding protein [K05364]
* C3E79_02430: D-alanyl-D-alanine carboxypeptidase [K07258; EC 3.4.16.4]
* dacB (C3E79_09445): D-alanyl-D-alanine carboxypeptidase/D-alanyl-D-alanine-endopeptidase [K07259; EC 3.4.16.4, 3.4.21.-]
* C3E79_00515: hypothetical protein [K13686; EC 2.4.2.46]
* C3E79_10490: hypothetical protein [K13687; EC 2.4.2.-]
* C3E79_07685: cytochrome-c oxidase [K27109; EC 7.1.1.9]

Modules complete in this genome
* Valine/isoleucine biosynthesis, pyruvate => valine / 2-oxobutanoate => isoleucine (M00019)
* Serine biosynthesis, glycerate-3P => serine (M00020)
* Cysteine biosynthesis, serine => cysteine (M00021)
* Tryptophan biosynthesis, chorismate => tryptophan (M00023)
* Tetrahydrofolate biosynthesis, GTP => THF (M00126)
* Histidine biosynthesis, PRPP => histidine (M00026)
* Ornithine biosynthesis, glutamate => ornithine (M00028)
* De novo purine biosynthesis, PRPP + glutamine => IMP (M00048)
* Adenine ribonucleotide biosynthesis, IMP => ADP,ATP (M00049)
* Guanine ribonucleotide biosynthesis, IMP => GDP,GTP (M00050)
* Pyrimidine ribonucleotide biosynthesis, UMP => UDP/UTP,CDP/CTP (M00052)
* Deoxyribonucleotide biosynthesis, ADP/GDP/CDP/UDP => dATP/dGTP/dCTP/dUTP (M00053)
* beta-Oxidation, acyl-CoA synthesis (M00086)
* C1-unit interconversion, prokaryotes (M00140)
* Histidine degradation, histidine => N-formiminoglutamate => glutamate (M00045)
* Citrate cycle, first carbon oxidation, oxaloacetate => 2-oxoglutarate (M00010)
* Glyoxylate cycle (M00012)
* Glycolysis, core module involving three-carbon compounds (M00002)
* Gluconeogenesis, oxaloacetate => fructose-6P (M00003)
* Pentose phosphate pathway (Pentose phosphate cycle) (M00004)
* PRPP biosynthesis, ribose-5P => PRPP (M00005)
* Pentose phosphate pathway, oxidative phase, glucose-6P => ribulose-5P (M00006)
* Glycolysis (Embden-Meyerhof pathway), glucose => pyruvate (M00001)
* Pantothenate biosynthesis, valine/L-aspartate => pantothenate (M00119)
* Pentose phosphate pathway, non-oxidative phase, fructose-6P => ribose-5P (M00007)
* Proline biosynthesis, glutamate => proline (M00015)
* Lysine biosynthesis, succinyl-DAP pathway, aspartate => lysine (M00016)
* Methionine biosynthesis, aspartate => homoserine => methionine (M00017)
* Threonine biosynthesis, aspartate => homoserine => threonine (M00018)
* Coenzyme A biosynthesis, pantothenate => CoA (M00120)
* Biotin biosynthesis, pimeloyl-ACP/CoA => biotin (M00123)
* Cytochrome bc1 complex respiratory unit (M00151)
* Cytochrome c oxidase, prokaryotes (M00155)
* UDP-Glc biosynthesis, Glc => UDP-Glc (M00549)
* Betaine biosynthesis, choline => betaine (M00555)
* Glycine cleavage system (M00621)
* Isoleucine biosynthesis, threonine => 2-oxobutanoate => isoleucine (M00570)
* F-type ATPase, prokaryotes and chloroplasts (M00157)
* Phosphate acetyltransferase-acetate kinase pathway, acetyl-CoA => acetate (M00579)
* Leucine biosynthesis, 2-oxoisovalerate => 2-oxoisocaproate (M00432)
* Fatty acid biosynthesis, elongation (M00083)
* Pyruvate oxidation, pyruvate => acetyl-CoA (M00307)
* Arginine biosynthesis, ornithine => arginine (M00844)
* dTDP-L-Rha biosynthesis, Glc-1P => dTDP-L-Rha (M00793)
* Lipoic acid biosynthesis, plants and bacteria, octanoyl-ACP => dihydrolipoyl-E2/H (M00881)
* Pyrimidine deoxyribonucleotide biosynthesis, UDP => dTTP (M00938)
* Heme biosynthesis, bacteria, glutamyl-tRNA => coproporphyrin III => heme (M00926)
* UDP-GlcNAc biosynthesis, prokaryotes, Fru-6P => UDP-GlcNAc (M00909)
* Pyridoxal phosphate biosynthesis, R5P + glyceraldehyde-3P + glutamine => pyridoxal-P (M00916)
* UDP-MurNAc biosynthesis, Fru-6P => UDP-MurNAc (M00995)
* Galactofuranan biosynthesis, decaprenyl phosphate + UDP-GlcNAc (+ dTDP-Rha/UDP-Galf) => GL-5 (M00888)
* Mycolic acid biosynthesis, meromycolic acid + alpha-carboxyacyl-CoA + trehalose => TMM => TDM/mAGP/GMM (M00887)
* UDP-Galf biosynthesis, UDP-Glc => UDP-Galf (M01004)
* Methylcitrate cycle (M00982)
* GDP-Man biosynthesis, Fru-6P => GDP-Man (M01000)

Related pathways
* Glycolysis / Gluconeogenesis; Citrate cycle (TCA cycle); Pentose phosphate pathway; Pentose and glucuronate interconversions; Fructose and mannose metabolism; Galactose metabolism; Fatty acid biosynthesis; Fatty acid elongation; Fatty acid degradation; Mycolic acid biosynthesis; Ubiquinone and other terpenoid-quinone biosynthesis; Oxidative phosphorylation; Arginine biosynthesis; Purine metabolism; Pyrimidine metabolism; Alanine, aspartate and glutamate metabolism; Glycine, serine and threonine metabolism; Monobactam biosynthesis; Cysteine and methionine metabolism; Valine, leucine and isoleucine degradation; Valine, leucine and isoleucine biosynthesis; Lysine biosynthesis; Lysine degradation; Arginine and proline metabolism; Carbapenem biosynthesis; Histidine metabolism; Tyrosine metabolism; Phenylalanine metabolism; Benzoate degradation; Tryptophan metabolism; Phenylalanine, tyrosine and tryptophan biosynthesis; Novobiocin biosynthesis; beta-Alanine metabolism; Taurine and hypotaurine metabolism; Selenocompound metabolism; Cyanoamino acid metabolism; D-Amino acid metabolism; Glutathione metabolism; Starch and sucrose metabolism; Other types of O-glycan biosynthesis; Mannose type O-glycan biosynthesis; Amino sugar and nucleotide sugar metabolism; Streptomycin biosynthesis; Polyketide sugar unit biosynthesis; Acarbose and validamycin biosynthesis; O-Antigen nucleotide sugar biosynthesis; O-Antigen repeat unit biosynthesis; Exopolysaccharide biosynthesis; Peptidoglycan biosynthesis; Teichoic acid biosynthesis; Glycerolipid metabolism; Inositol phosphate metabolism; Glycerophospholipid metabolism; Arabinogalactan biosynthesis - Mycobacterium; alpha-Linolenic acid metabolism; Pyruvate metabolism; Aminobenzoate degradation; Glyoxylate and dicarboxylate metabolism; Nitrotoluene degradation; Propanoate metabolism; Butanoate metabolism; C5-Branched dibasic acid metabolism; One carbon pool by folate; Methane metabolism; Carbon fixation by Calvin cycle; Other carbon fixation pathways; Thiamine metabolism; Riboflavin metabolism; Vitamin B6 metabolism; Nicotinate and nicotinamide metabolism; Pantothenate and CoA biosynthesis; Biotin metabolism; Lipoic acid metabolism; Folate biosynthesis; Porphyrin metabolism; Terpenoid backbone biosynthesis; Pinene, camphor and geraniol degradation; Nitrogen metabolism; Sulfur metabolism; Caprolactam degradation; Biosynthesis of various antibiotics; Biosynthesis of unsaturated fatty acids; Biosynthesis of siderophore group nonribosomal peptides
